One subsystem of data_sd07 (SysBioInra/RBApy), a genome-scale metabolic model of Synechocystis sp. PCC 6803: 13 reactions and 5 genes.

1. Geranylgeranyl-diphosphate_geranylgeranyl-diphosphate geranylgeranyltransferase, EC 2.5.1.32
   2 Geranylgeranyl diphosphate -> Diphosphate + Prephytoene diphosphate  (cytosplasm)
   Genes: slr1255

2. prephytoene diphosphate_geranylgeranyl-diphosphategeranylgeranyltransferase, EC 2.5.1.32
   Prephytoene diphosphate -> Diphosphate + Phytoene  (cytosplasm)
   Genes: slr1255

3. Phytoene dehydrogenase, EC 1.14.99.-
   NAD+ + Phytoene -> H+ + NADH + Phytofluene  (cytosplasm)
   Genes: slr1254

4. Phytofluene dehydrogenase, EC 1.14.99.-
   NAD+ + Phytofluene -> H+ + NADH + zeta-Carotene  (cytosplasm)
   Genes: slr1254

5. zeta-carotene desaturase, EC 1.14.99.30
   H+ + O2 + NADPH + zeta-Carotene -> 2 H2O + NADP+ + Neurosporene  (cytosplasm)
   Genes: slr0940

6. zeta-carotene desaturase(2), EC 1.14.99.30
   H+ + O2 + NADPH + Neurosporene -> 2 H2O + NADP+ + Lycopene  (cytosplasm)
   Genes: slr0940

7. Lycopene cyclase, EC 5.5.1.19
   Lycopene -> gamma-Carotene  (cytosplasm)

8. gamma carotene bcyclase, EC 5.5.1.19
   gamma-Carotene -> beta-Carotene  (cytosplasm)

9. beta-carotene hydroxylase
   H+ + O2 + NADPH + beta-Carotene -> H2O + NADP+ + beta-Cryptoxanthin  (cytosplasm)
   Genes: sll1468

10. beta-carotene hydroxylase
   H+ + O2 + NADPH + beta-Cryptoxanthin -> H2O + NADP+ + Zeaxanthin  (cytosplasm)
   Genes: sll1468

11. beta-carotene ketolase, EC 1.13.99, 1.14.99
   O2 + beta-Carotene -> H2O + Echinenone  (cytosplasm)
   Genes: slr0088

12. Phytofluene dehydrogenase(2), EC 1.14.99.-
   NADP+ + Phytofluene -> H+ + NADPH + zeta-Carotene  (cytosplasm)
   Genes: slr1254

13. Phytoene dehydrogenase(2), EC 1.14.99.-
   NADP+ + Phytoene -> H+ + NADPH + Phytofluene  (cytosplasm)
   Genes: slr1254

Subsystem: Carotenoid Biosynthesis